Enterobacter-Hormaechei (paromita98/RECONSTRUCTION-OF-GENOME-SCALE-METABOLIC-MODEL): thymine degradation
Organism: Enterobacter hormaechei
5 reactions and 1 gene.

1. N-Carbamoyl-beta-alanine amidohydrolase (rxn00654_c0), EC 3.5.1.6
   H2O + 2 H+ + 3-Ureidopropanoate -> CO2 + NH3 + beta-Alanine  (cytosol)
   Genes: NZ_CP035385_1_872347_871583

2. 3-Ureidoisobutyrate amidohydrolase (rxn03188_c0), EC 3.5.1.6
   H2O + 2 H+ + 3-Ureidoisobutyrate -> CO2 + NH3 + 3-Aminoisobutanoate  (cytosol)
   Genes: NZ_CP035385_1_872347_871583

3. alpha-fluoro-beta-ureidopropionic acid amidohydrolase (rxn11756_c0), EC 3.5.1.6
   H2O + 2 H+ + 2-Fluoro-3-ureidopropionic acid -> CO2 + NH3 + alpha-Fluoro-beta-alanine  (cytosol)
   Genes: NZ_CP035385_1_872347_871583

4. 3-Ureidoisobutyrate amidohydrolase (rxn15489_c0), EC 3.5.1.6
   H2O + 2 H+ + 3-Ureidoisobutyrate -> CO2 + NH3 + D-3-Amino-isobutanoate  (cytosol)
   Genes: NZ_CP035385_1_872347_871583

5. 3-Ureidoisobutyrate amidohydrolase (rxn15490_c0), EC 3.5.1.6
   H2O + 2 H+ + 3-Ureidoisobutyrate -> CO2 + NH3 + L-3-Amino-isobutyrate  (cytosol)
   Genes: NZ_CP035385_1_872347_871583